One subsystem of iML1515_NMN_heterolactic_anaerobic (SystemsBioinformatics/CatProductsAnalysis), a genome-scale metabolic model of Escherichia coli str. K-12 substr. MG1655: 366 reactions and 299 genes (part 2 of 2).
The model file names no subsystems; reactions are grouped by the subsystem or pathway that their identifiers have in BiGG, VMH, KEGG or MetaCyc, so a group may be only a fragment of its pathway.

reaction | equation | compartment | EC | gene rule | PMID
Sn-glycerol-3-phosphocholine transport via ABC system (periplasm) | ATP [cytosol] + Sn-Glycero-3-phosphocholine [periplasm] + H2O [cytosol] -> ADP [cytosol] + Sn-Glycero-3-phosphocholine [cytosol] + H+ [cytosol] + Phosphate [cytosol] | several | - | ugpC and ugpE and ugpB and ugpA | -
Phosphatidate transport via ABC system (n-C18:1, periplasm) | ATP [cytosol] + H2O [cytosol] + 1,2-dioctadec-11-enoyl-sn-glycerol 3-phosphate [cytosol] -> ADP [cytosol] + H+ [cytosol] + 1,2-dioctadec-11-enoyl-sn-glycerol 3-phosphate [periplasm] + Phosphate [cytosol] | several | - | msbA | -
1,2 diacylglycerol transport via flipping (periplasm to cytoplasm, n-C14:1) | 1,2-Diacyl-sn-glycerol (ditetradec-7-enoyl, n-C14:1) [periplasm] -> 1,2-Diacyl-sn-glycerol (ditetradec-7-enoyl, n-C14:1) [cytosol] | several | - | - | -
L-Prolinylglycine (Pro-Gly) transport via ABC system (periplasm) | ATP [cytosol] + H2O [cytosol] + L-Prolinylglycine [periplasm] -> ADP [cytosol] + H+ [cytosol] + Phosphate [cytosol] + L-Prolinylglycine [cytosol] | several | - | dppA and dppC and dppF and dppD and dppB | -
2-Acyl-sn-glycero-3-phosphoglycerol (n-C14:0) transporter via facilitated diffusion (periplasm) | 2-Acyl-sn-glycero-3-phosphoglycerol (n-C14:0) [periplasm] -> 2-Acyl-sn-glycero-3-phosphoglycerol (n-C14:0) [cytosol] | several | - | lplT | -
2-Acyl-sn-glycero-3-phosphoglycerol (n-C16:0) transporter via facilitated diffusion (periplasm) | 2-Acyl-sn-glycero-3-phosphoglycerol (n-C16:0) [periplasm] -> 2-Acyl-sn-glycero-3-phosphoglycerol (n-C16:0) [cytosol] | several | - | lplT | -
D-lactate transport via proton symport (periplasm) | H+ [periplasm] + D-Lactate [periplasm] <-> H+ [cytosol] + D-Lactate [cytosol] | several | - | lldP or glcA | -
Phosphatidylglycerol transport via ABC system (n-C16:0, periplasm) | ATP [cytosol] + H2O [cytosol] + Phosphatidylglycerol (dihexadecanoyl, n-C16:0) [cytosol] -> ADP [cytosol] + H+ [cytosol] + Phosphatidylglycerol (dihexadecanoyl, n-C16:0) [periplasm] + Phosphate [cytosol] | several | - | msbA | -
Fructose transport via PEP:Pyr PTS (f6p generating) (periplasm) | D-Fructose [periplasm] + Phosphoenolpyruvate [cytosol] -> D-Fructose 6-phosphate [cytosol] + Pyruvate [cytosol] | several | - | manY and manX and ptsI and manZ and ptsH | -
Phosphatidylglycerophosphate transport via ABC system (n-C14:0, periplasm) | ATP [cytosol] + H2O [cytosol] + Phosphatidylglycerophosphate (ditetradecanoyl, n-C14:0) [cytosol] -> ADP [cytosol] + H+ [cytosol] + Phosphatidylglycerophosphate (ditetradecanoyl, n-C14:0) [periplasm] + Phosphate [cytosol] | several | - | msbA | -
Glucose-6-phosphate transport via phosphate antiport (periplasm) | D-Glucose 6-phosphate [periplasm] + 2 Phosphate [cytosol] -> D-Glucose 6-phosphate [cytosol] + 2 Phosphate [periplasm] | several | - | uhpT | -
(S)-Propane-1,2-diol facilitated transport (periplasm) | (S)-Propane-1,2-diol [periplasm] <-> (S)-Propane-1,2-diol [cytosol] | several | - | - | -
Hydrogen transport diffusion (periplasm) | Hydrogen [periplasm] <-> Hydrogen [cytosol] | several | - | none (spontaneous) | -
D-glucosamine transport via PEP:Pyr PTS (periplasm) | D-Glucosamine [periplasm] + Phosphoenolpyruvate [cytosol] -> D-Glucosamine 6-phosphate [cytosol] + Pyruvate [cytosol] | several | - | ptsH and ptsI and manZ and manX and manY | -
(R)-Propane-1,2-diol facilitated transport (periplasm) | (R)-Propane-1,2-diol [periplasm] <-> (R)-Propane-1,2-diol [cytosol] | several | - | - | -
KDO(2)-lipid IV A transport via ABC system (periplasm) | ATP [cytosol] + H2O [cytosol] + KDO(2)-lipid IV(A) [cytosol] -> ADP [cytosol] + H+ [cytosol] + KDO(2)-lipid IV(A) [periplasm] + Phosphate [cytosol] | several | - | msbA | -
Fructose-6-phosphate transport via phosphate antiport (periplasm) | D-Fructose 6-phosphate [periplasm] + 2 Phosphate [cytosol] -> D-Fructose 6-phosphate [cytosol] + 2 Phosphate [periplasm] | several | - | uhpT | -
Propanal transport via channel (periplasm) | Propanal [cytosol] <-> Propanal [periplasm] | several | - | - | -
D-Glucosamine 6-phosphate transport via phosphate antiport (periplasm) | D-Glucosamine 6-phosphate [periplasm] + 2 Phosphate [cytosol] -> D-Glucosamine 6-phosphate [cytosol] + 2 Phosphate [periplasm] | several | - | uhpT | -
Phosphatidylethanolamine transport via ABC system (n-C14:1, periplasm) | ATP [cytosol] + H2O [cytosol] + Phosphatidylethanolamine (ditetradec-7-enoyl, n-C14:1) [cytosol] -> ADP [cytosol] + H+ [cytosol] + Phosphatidylethanolamine (ditetradec-7-enoyl, n-C14:1) [periplasm] + Phosphate [cytosol] | several | - | msbA | -
Phosphatidylethanolamine transport via ABC system (n-C16:0, periplasm) | ATP [cytosol] + H2O [cytosol] + Phosphatidylethanolamine (dihexadecanoyl, n-C16:0) [cytosol] -> ADP [cytosol] + H+ [cytosol] + Phosphatidylethanolamine (dihexadecanoyl, n-C16:0) [periplasm] + Phosphate [cytosol] | several | - | msbA | -
Phosphatidylethanolamine transport via ABC system (n-C16:1, periplasm) | ATP [cytosol] + H2O [cytosol] + Phosphatidylethanolamine (dihexadec-9enoyl, n-C16:1) [cytosol] -> ADP [cytosol] + H+ [cytosol] + Phosphatidylethanolamine (dihexadec-9enoyl, n-C16:1) [periplasm] + Phosphate [cytosol] | several | - | msbA | -
Phosphatidylglycerol transport via ABC system (n-C14:0, periplasm) | ATP [cytosol] + H2O [cytosol] + Phosphatidylglycerol (ditetradecanoyl, n-C14:0) [cytosol] -> ADP [cytosol] + H+ [cytosol] + Phosphatidylglycerol (ditetradecanoyl, n-C14:0) [periplasm] + Phosphate [cytosol] | several | - | msbA | -
Phosphatidylglycerol transport via ABC system (n-C14:1, periplasm) | ATP [cytosol] + H2O [cytosol] + Phosphatidylglycerol (ditetradec-7-enoyl, n-C14:1) [cytosol] -> ADP [cytosol] + H+ [cytosol] + Phosphatidylglycerol (ditetradec-7-enoyl, n-C14:1) [periplasm] + Phosphate [cytosol] | several | - | msbA | -
1,2 diacylglycerol transport via flipping (periplasm to cytoplasm, n-C14:0) | 1,2-Diacyl-sn-glycerol (ditetradecanoyl, n-C14:0) [periplasm] -> 1,2-Diacyl-sn-glycerol (ditetradecanoyl, n-C14:0) [cytosol] | several | - | - | -
Phosphatidylglycerol transport via ABC system (n-C18:0, periplasm) | ATP [cytosol] + H2O [cytosol] + Phosphatidylglycerol (dioctadecanoyl, n-C18:0) [cytosol] -> ADP [cytosol] + H+ [cytosol] + Phosphatidylglycerol (dioctadecanoyl, n-C18:0) [periplasm] + Phosphate [cytosol] | several | - | msbA | -
1,2 diacylglycerol transport via flipping (periplasm to cytoplasm, n-C16:0) | 1,2-Diacyl-sn-glycerol (dihexadecanoyl, n-C16:0) [periplasm] -> 1,2-Diacyl-sn-glycerol (dihexadecanoyl, n-C16:0) [cytosol] | several | - | - | -
Phosphatidylglycerol transport via ABC system (n-C18:1, periplasm) | ATP [cytosol] + H2O [cytosol] + Phosphatidylglycerol (dioctadec-11-enoyl, n-C18:1) [cytosol] -> ADP [cytosol] + H+ [cytosol] + Phosphatidylglycerol (dioctadec-11-enoyl, n-C18:1) [periplasm] + Phosphate [cytosol] | several | - | msbA | -
Phosphatidylglycerophosphate transport via ABC system (n-C14:1, periplasm) | ATP [cytosol] + H2O [cytosol] + Phosphatidylglycerophosphate (ditetradec-7-enoyl, n-C14:1) [cytosol] -> ADP [cytosol] + H+ [cytosol] + Phosphatidylglycerophosphate (ditetradec-7-enoyl, n-C14:1) [periplasm] + Phosphate [cytosol] | several | - | msbA | -
Phosphatidylglycerophosphate transport via ABC system (n-C16:0, periplasm) | ATP [cytosol] + H2O [cytosol] + Phosphatidylglycerophosphate (dihexadecanoyl, n-C16:0) [cytosol] -> ADP [cytosol] + H+ [cytosol] + Phosphatidylglycerophosphate (dihexadecanoyl, n-C16:0) [periplasm] + Phosphate [cytosol] | several | - | msbA | -
1,2 diacylglycerol transport via flipping (periplasm to cytoplasm, n-C18:0) | 1,2-Diacyl-sn-glycerol (dioctadecanoyl, n-C18:0) [periplasm] -> 1,2-Diacyl-sn-glycerol (dioctadecanoyl, n-C18:0) [cytosol] | several | - | - | -
Phosphatidylglycerophosphate transport via ABC system (n-C18:0, periplasm) | ATP [cytosol] + H2O [cytosol] + Phosphatidylglycerophosphate (dioctadecanoyl, n-C18:0) [cytosol] -> ADP [cytosol] + H+ [cytosol] + Phosphatidylglycerophosphate (dioctadecanoyl, n-C18:0) [periplasm] + Phosphate [cytosol] | several | - | msbA | -
Phosphatidate transport via ABC system (n-C14:0, periplasm) | ATP [cytosol] + H2O [cytosol] + 1,2-ditetradecanoyl-sn-glycerol 3-phosphate [cytosol] -> ADP [cytosol] + H+ [cytosol] + 1,2-ditetradecanoyl-sn-glycerol 3-phosphate [periplasm] + Phosphate [cytosol] | several | - | msbA | -
1,2 diacylglycerol transport via flipping (periplasm to cytoplasm, n-C12:0) | 1,2-Diacyl-sn-glycerol (didodecanoyl, n-C12:0) [periplasm] -> 1,2-Diacyl-sn-glycerol (didodecanoyl, n-C12:0) [cytosol] | several | - | - | -
Phosphatidylglycerol transport via ABC system (n-C12:0, periplasm) | ATP [cytosol] + H2O [cytosol] + Phosphatidylglycerol (didodecanoyl, n-C12:0) [cytosol] -> ADP [cytosol] + H+ [cytosol] + Phosphatidylglycerol (didodecanoyl, n-C12:0) [periplasm] + Phosphate [cytosol] | several | - | msbA | -
Phosphatidylethanolamine transport via ABC system (n-C14:0, periplasm) | ATP [cytosol] + H2O [cytosol] + Phosphatidylethanolamine (ditetradecanoyl, n-C14:0) [cytosol] -> ADP [cytosol] + H+ [cytosol] + Phosphatidylethanolamine (ditetradecanoyl, n-C14:0) [periplasm] + Phosphate [cytosol] | several | - | msbA | -
2-Acyl-sn-glycero-3-phosphoethanolamine (n-C14:0) transporter via facilitated diffusion (periplasm) | 2-Acyl-sn-glycero-3-phosphoethanolamine (n-C14:0) [periplasm] -> 2-Acyl-sn-glycero-3-phosphoethanolamine (n-C14:0) [cytosol] | several | - | lplT | -
2-Acyl-sn-glycero-3-phosphoethanolamine (n-C16:0) transporter via facilitated diffusion (periplasm) | 2-Acyl-sn-glycero-3-phosphoethanolamine (n-C16:0) [periplasm] -> 2-Acyl-sn-glycero-3-phosphoethanolamine (n-C16:0) [cytosol] | several | - | lplT | -
2-Acyl-sn-glycero-3-phosphoethanolamine (n-C18:0) transporter via facilitated diffusion (periplasm) | 2-Acyl-sn-glycero-3-phosphoethanolamine (n-C18:0) [periplasm] -> 2-Acyl-sn-glycero-3-phosphoethanolamine (n-C18:0) [cytosol] | several | - | lplT | -
2-Acyl-sn-glycero-3-phosphoethanolamine (n-C14:1) transporter via facilitated diffusion (periplasm) | 2-Acyl-sn-glycero-3-phosphoethanolamine (n-C14:1) [periplasm] -> 2-Acyl-sn-glycero-3-phosphoethanolamine (n-C14:1) [cytosol] | several | - | lplT | -
2-Acyl-sn-glycero-3-phosphoethanolamine (n-C16:1) transporter via facilitated diffusion (periplasm) | 2-Acyl-sn-glycero-3-phosphoethanolamine (n-C16:1) [periplasm] -> 2-Acyl-sn-glycero-3-phosphoethanolamine (n-C16:1) [cytosol] | several | - | lplT | -
2-Acyl-sn-glycero-3-phosphatidate (n-C16:1) transporter via facilitated diffusion (periplasm) | 2-hexadec-9-enoyl-sn-glycerol 3-phosphate [periplasm] -> 2-hexadec-9-enoyl-sn-glycerol 3-phosphate [cytosol] | several | - | lplT | -
2-Acyl-sn-glycero-3-phosphatidate (n-C18:1) transporter via facilitated diffusion (periplasm) | 2-octadec-11-enoyl-sn-glycerol 3-phosphate [periplasm] -> 2-octadec-11-enoyl-sn-glycerol 3-phosphate [cytosol] | several | - | lplT | -
2-Acyl-sn-glycero-3-phosphoglycerol (n-C12:0) transporter via facilitated diffusion (periplasm) | 2-Acyl-sn-glycero-3-phosphoglycerol (n-C12:0) [periplasm] -> 2-Acyl-sn-glycero-3-phosphoglycerol (n-C12:0) [cytosol] | several | - | lplT | -
Phosphatidate transport via ABC system (n-C14:1, periplasm) | ATP [cytosol] + H2O [cytosol] + 1,2-ditetradec-7-enoyl-sn-glycerol 3-phosphate [cytosol] -> ADP [cytosol] + H+ [cytosol] + 1,2-ditetradec-7-enoyl-sn-glycerol 3-phosphate [periplasm] + Phosphate [cytosol] | several | - | msbA | -
Phosphatidate transport via ABC system (n-C16:1, periplasm) | ATP [cytosol] + H2O [cytosol] + 1,2-dihexadec-9-enoyl-sn-glycerol 3-phosphate [cytosol] -> ADP [cytosol] + H+ [cytosol] + 1,2-dihexadec-9-enoyl-sn-glycerol 3-phosphate [periplasm] + Phosphate [cytosol] | several | - | msbA | -
Phosphatidate transport via ABC system (n-C18:0, periplasm) | ATP [cytosol] + H2O [cytosol] + 1,2-dioctadecanoyl-sn-glycerol 3-phosphate [cytosol] -> ADP [cytosol] + H+ [cytosol] + 1,2-dioctadecanoyl-sn-glycerol 3-phosphate [periplasm] + Phosphate [cytosol] | several | - | msbA | -
Phosphatidylethanolamine transport via ABC system (n-C12:0, periplasm) | ATP [cytosol] + H2O [cytosol] + Phosphatidylethanolamine (didodecanoyl, n-C12:0) [cytosol] -> ADP [cytosol] + H+ [cytosol] + Phosphatidylethanolamine (didodecanoyl, n-C12:0) [periplasm] + Phosphate [cytosol] | several | - | msbA | -
Phosphatidylethanolamine transport via ABC system (n-C18:0, periplasm) | ATP [cytosol] + H2O [cytosol] + Phosphatidylethanolamine (dioctadecanoyl, n-C18:0) [cytosol] -> ADP [cytosol] + H+ [cytosol] + Phosphatidylethanolamine (dioctadecanoyl, n-C18:0) [periplasm] + Phosphate [cytosol] | several | - | msbA | -
Thiol:disulfide reductase (DsbC) | Protein disulfide isomerase II (oxidized) [periplasm] + Fused thiol:disulfide interchange protein (reduced) [cytosol] -> Protein disulfide isomerase II (reduced) [periplasm] + Fused thiol:disulfide interchange protein (oxidized) [cytosol] | several | - | dsbC and dsbD | -
L-Cysteinylglycine (Cys-Gly) transport via ABC system (periplasm) | ATP [cytosol] + Cys Gly [periplasm] + H2O [cytosol] -> ADP [cytosol] + Cys Gly [cytosol] + H+ [cytosol] + Phosphate [cytosol] | several | - | dppA and dppC and dppB and dppF and dppD | -
2-Acyl-sn-glycero-3-phosphoethanolamine (n-C18:1) transporter via facilitated diffusion (periplasm) | 2-Acyl-sn-glycero-3-phosphoethanolamine (n-C18:1) [periplasm] -> 2-Acyl-sn-glycero-3-phosphoethanolamine (n-C18:1) [cytosol] | several | - | lplT | -
2-Acyl-sn-glycero-3-phosphatidate (n-C14:0) transporter via facilitated diffusion (periplasm) | 2-tetradecanoyl-sn-glycerol 3-phosphate [periplasm] -> 2-tetradecanoyl-sn-glycerol 3-phosphate [cytosol] | several | - | lplT | -
2-Acyl-sn-glycero-3-phosphatidate (n-C16:0) transporter via facilitated diffusion (periplasm) | 2-hexadecanoyl-sn-glycerol 3-phosphate [periplasm] -> 2-hexadecanoyl-sn-glycerol 3-phosphate [cytosol] | several | - | lplT | -
2-Acyl-sn-glycero-3-phosphatidate (n-C18:0) transporter via facilitated diffusion (periplasm) | 2-octadecanoyl-sn-glycerol 3-phosphate [periplasm] -> 2-octadecanoyl-sn-glycerol 3-phosphate [cytosol] | several | - | lplT | -
2-Acyl-sn-glycero-3-phosphatidate (n-C14:1) transporter via facilitated diffusion (periplasm) | 2-tetradec-7-enoyl-sn-glycerol 3-phosphate [periplasm] -> 2-tetradec-7-enoyl-sn-glycerol 3-phosphate [cytosol] | several | - | lplT | -
Phosphatidylethanolamine transport via ABC system (n-C18:1, periplasm) | ATP [cytosol] + H2O [cytosol] + Phosphatidylethanolamine (dioctadec-11-enoyl, n-C18:1) [cytosol] -> ADP [cytosol] + H+ [cytosol] + Phosphatidylethanolamine (dioctadec-11-enoyl, n-C18:1) [periplasm] + Phosphate [cytosol] | several | - | msbA | -
1,2 diacylglycerol transport via flipping (periplasm to cytoplasm, n-C16:1) | 1,2-Diacyl-sn-glycerol (dihexadec-9-enoyl, n-C16:1) [periplasm] -> 1,2-Diacyl-sn-glycerol (dihexadec-9-enoyl, n-C16:1) [cytosol] | several | - | - | -
1,2 diacylglycerol transport via flipping (periplasm to cytoplasm, n-C18:1) | 1,2-Diacyl-sn-glycerol (dioctadec-11-enoyl, n-C18:1) [periplasm] -> 1,2-Diacyl-sn-glycerol (dioctadec-11-enoyl, n-C18:1) [cytosol] | several | - | - | -
Thiol:disulfide reductase (DsbG) | Fused thiol:disulfide interchange protein (reduced) [cytosol] + Periplasmic disulfide isomerase/thiol-disulphide oxidase (oxidized) [periplasm] -> Fused thiol:disulfide interchange protein (oxidized) [cytosol] + Periplasmic disulfide isomerase/thiol-disulphide oxidase (reduced) [periplasm] | several | - | dsbG and dsbD | -
2,3-diaminopropionate transport in via proton symport | 2,3-diaminopropionate [periplasm] + H+ [periplasm] -> 2,3-diaminopropionate [cytosol] + H+ [cytosol] | several | - | - | -
5-Dehydro-D-gluconate transport via proton symport, reversible (periplasm) | 5-Dehydro-D-gluconate [periplasm] + H+ [periplasm] <-> 5-Dehydro-D-gluconate [cytosol] + H+ [cytosol] | several | - | idnT | -
D-galactonate transport via proton symport (periplasm) | D-Galactonate [periplasm] + H+ [periplasm] -> D-Galactonate [cytosol] + H+ [cytosol] | several | - | dgoT | -
D-serine transport in via proton symport (periplasm) | H+ [periplasm] + D-Serine [periplasm] -> H+ [cytosol] + D-Serine [cytosol] | several | - | cycA | -
Na+/Propionate symporter (periplasm) | Sodium [periplasm] + Propionate (n-C3:0) [periplasm] -> Sodium [cytosol] + Propionate (n-C3:0) [cytosol] | several | - | putP | -
Orotate transport via proton symport (2 H) (periplasm) | 2 H+ [periplasm] + Orotate [periplasm] -> 2 H+ [cytosol] + Orotate [cytosol] | several | - | dctA | -
D-Malate transport via proton symport (2 H) (periplasm) | 2 H+ [periplasm] + D-Malate [periplasm] -> 2 H+ [cytosol] + D-Malate [cytosol] | several | - | dctA | -
Fructoselysine transport via proton symport (periplasm) | Fructoselysine [periplasm] + H+ [periplasm] -> Fructoselysine [cytosol] + H+ [cytosol] | several | - | frlA | -
Psicoselysine transport via proton symport (periplasm) | H+ [periplasm] + Psicoselysine [periplasm] -> H+ [cytosol] + Psicoselysine [cytosol] | several | - | frlA | -
Beta-alanine transport in via proton symport (periplasm) | Beta-Alanine [periplasm] + H+ [periplasm] -> Beta-Alanine [cytosol] + H+ [cytosol] | several | - | cycA | -
D-alanine transport in via proton symport (periplasm) | D-Alanine [periplasm] + H+ [periplasm] -> D-Alanine [cytosol] + H+ [cytosol] | several | - | cycA | -
L-galactonate transport via proton symport (periplasm) | L-Galactonate [periplasm] + H+ [periplasm] -> L-Galactonate [cytosol] + H+ [cytosol] | several | - | lgoT | -
Thymine transport out via proton antiport (periplasm) | H+ [periplasm] + Thymine [cytosol] -> H+ [cytosol] + Thymine [periplasm] | several | - | - | -
Ethanolamine transport in via proton symport | Ethanolamine [periplasm] + H+ [periplasm] -> Ethanolamine [cytosol] + H+ [cytosol] | several | - | - | -
L-alanyl-L-glutamate transport in via proton symport (periplasm) | L-alanine-L-glutamate [periplasm] + H+ [periplasm] -> L-alanine-L-glutamate [cytosol] + H+ [cytosol] | several | - | dtpA or dtpB or dtpC or dtpD | -
Methanol reversible transport via diffusion (periplasm) | Methanol [periplasm] <-> Methanol [cytosol] | several | - | none (spontaneous) | -
Ethanol reversible transport via diffusion (periplasm) | Ethanol [periplasm] <-> Ethanol [cytosol] | several | - | none (spontaneous) | -
5-Methylthio-D-ribose transport via proton symport (periplasm) | 5-Methylthio-D-ribose [cytosol] + H+ [cytosol] -> 5-Methylthio-D-ribose [periplasm] + H+ [periplasm] | several | - | - | -
L-alanyl-D-glutamate transport in via proton symport (periplasm) | L-alanine-D-glutamate [periplasm] + H+ [periplasm] -> L-alanine-D-glutamate [cytosol] + H+ [cytosol] | several | - | dtpD or dtpA or dtpB or dtpC | -
3-hydroxypropionate transport via proton symport (periplasm) | 3-Hydroxypropanoate [cytosol] + H+ [cytosol] -> 3-Hydroxypropanoate [periplasm] + H+ [periplasm] | several | - | - | -
Biotin transport via proton symport (periplasm) | Biotin [periplasm] + H+ [periplasm] -> Biotin [cytosol] + H+ [cytosol] | several | - | - | -
D-xylonate reversible tranposrt (periplasm) | D-Xylonate [periplasm] <-> D-Xylonate [cytosol] | several | - | - | -
2-Deoxy-D-glucose transport via PEP:Pyr PTS (periplasm) | 2 Deoxy D glucose [periplasm] + Phosphoenolpyruvate [cytosol] -> 2 Deoxy D glucose 6 phosphate [cytosol] + Pyruvate [cytosol] | several | - | ptsH and manX and manZ and ptsI and manY | -
Arbutin transport via PEP:Pyr PTS (periplasm) | Arbutin [periplasm] + Phosphoenolpyruvate [cytosol] -> Arbutin 6-phosphate [cytosol] + Pyruvate [cytosol] | several | - | (bglF and ptsI and ptsH) or (ascF and ptsI and ptsH) | -
Dimethyl sulfoxide transport via diffusion (periplasm) | Dimethyl sulfoxide [periplasm] <-> Dimethyl sulfoxide [cytosol] | several | - | none (spontaneous) | -
Pyridoxal import | Pyridoxal [periplasm] -> Pyridoxal [cytosol] | several | - | - | -
Na+/ 2,3-Dioxo-L-gulonate symport (periplasm) | 2,3-Dioxo-L-gulonate [periplasm] + Sodium [periplasm] -> 2,3-Dioxo-L-gulonate [cytosol] + Sodium [cytosol] | several | - | yiaM and yiaO and yiaN | -
Pyridoxine import | Pyridoxine [periplasm] -> Pyridoxine [cytosol] | several | - | - | -
Pyridoxamine import | Pyridoxamine [periplasm] -> Pyridoxamine [cytosol] | several | - | - | -
D-tartrate transport via proton symport (3 H) (periplasm) | 3 H+ [periplasm] + D-tartrate [periplasm] -> 3 H+ [cytosol] + D-tartrate [cytosol] | several | - | dcuB | -
Chitobiose transport via PEP:Pyr PTS (periplasm) | N,N'-diacetylchitobiose [periplasm] + Phosphoenolpyruvate [cytosol] -> Diacetylchitobiose-6-phosphate [cytosol] + Pyruvate [cytosol] | several | - | (chbB and chbC and chbA) and ptsH and ptsI | -
F- efflux transport | Fluoride [cytosol] -> Fluoride [periplasm] | several | - | crcB | -
2,3-dihydroxypropane 1-sulfonate transporter | 2,3-Dihydroxypropane-1-sulfonate [cytosol] -> 2,3-Dihydroxypropane-1-sulfonate [periplasm] | several | - | yihP | -
Sulfoquinovose transporter | Sulphoquinovose [periplasm] -> Sulphoquinovose [cytosol] | several | - | yihO | -
Quinate transport (periplasm) | Quinate [periplasm] <-> Quinate [cytosol] | several | - | - | -
Sn-Glycerol 2-phosphate transport via ABC system (periplasm) | ATP [cytosol] + Glycerol 2-phosphate [periplasm] + H2O [cytosol] -> ADP [cytosol] + Glycerol 2-phosphate [cytosol] + H+ [cytosol] + Phosphate [cytosol] | several | - | ugpC and ugpB and ugpE and ugpA | -
Cholate transport via proton antiport | Cholate c [cytosol] + H+ [periplasm] -> Cholate c [periplasm] + H+ [cytosol] | several | - | mdtM | -
P-aminobenzoyl glutamate:H+ symporter | 4-aminobenzoyl-glutamate [periplasm] + H+ [periplasm] <-> 4-aminobenzoyl-glutamate [cytosol] + H+ [cytosol] | several | - | abgT | -
Cystine efflux transport | L Cystine [cytosol] -> L Cystine [periplasm] | several | - | yijE | -
FAD transporter, periplasm | FAD [cytosol] -> FAD [periplasm] | several | - | yeeO | -
Transport of poly-?-1,6-N-acetyl-D-glucosamine (poly-?-1,6-N-acetyl-D-glucosamine synthase) | Poly-?-1,6-N-acetyl-D-glucosamine [cytosol] -> Poly-?-1,6-N-acetyl-D-glucosamine [periplasm] | several | - | pgaD and pgaC | -
4-hydroxybenzoate transport out via antiporter | 4-Hydroxybenzoate [cytosol] + H+ [periplasm] -> 4-Hydroxybenzoate [periplasm] + H+ [cytosol] | several | - | aaeB and aaeA | -
Pseudouridine transport via permease | Pseudouridine [periplasm] -> Pseudouridine [cytosol] | several | - | psuT | -
Methane Transport(periplasm) | Methane [cytosol] -> Methane [periplasm] | several | - | - | -
1-O-methyl-Beta-D-glucuronate transport via proton symport (periplasm) | H+ [periplasm] + 1-O-methyl-Beta-D-glucuronate [periplasm] -> H+ [cytosol] + 1-O-methyl-Beta-D-glucuronate [cytosol] | several | - | uidB | -
FMN transporter, periplasm | FMN [cytosol] -> FMN [periplasm] | several | - | yeeO | -
Copper transport out via permease (no H+) | Cu+ [cytosol] -> Cu+ [periplasm] | several | - | mscL or mscK or ynaI or ybdG or mscM or mscS or ybiO | -
Uric acid transporter | H+ [periplasm] + Urate [periplasm] -> H+ [cytosol] + Urate [cytosol] | several | - | uacT | -
Methylpshophonic acid abc transporter | ATP [cytosol] + H2O [cytosol] + Methylphosphonic acid [periplasm] -> ADP [cytosol] + H+ [cytosol] + Methylphosphonic acid [cytosol] + Phosphate [cytosol] | several | - | phnE1 and phnD and phnC | -
L-threonine transport via ABC system (periplasm) | ATP [cytosol] + H2O [cytosol] + L-Threonine [periplasm] -> ADP [cytosol] + H+ [cytosol] + Phosphate [cytosol] + L-Threonine [cytosol] | several | - | livM and livG and livJ and livH and livF | -
L-threonine efflux transport via proton antiport (periplasm) | H+ [periplasm] + L-Threonine [cytosol] -> H+ [cytosol] + L-Threonine [periplasm] | several | - | rhtA or rhtC | -
L-threonine  via sodium symport (periplasm) | Sodium [periplasm] + L-Threonine [periplasm] -> Sodium [cytosol] + L-Threonine [cytosol] | several | - | sstT | -
L-threonine reversible transport via proton symport (periplasm) | H+ [periplasm] + L-Threonine [periplasm] -> H+ [cytosol] + L-Threonine [cytosol] | several | - | tdcC | -
L-tryptophan reversible transport via proton symport (periplasm) | H+ [periplasm] + L-Tryptophan [periplasm] <-> H+ [cytosol] + L-Tryptophan [cytosol] | several | - | mtr or tnaB or aroP | -
L-tryptophan transport out (periplasm) | L-Tryptophan [cytosol] -> L-Tryptophan [periplasm] | several | - | yddG | -
L-tyrosine reversible transport via proton symport (periplasm) | H+ [periplasm] + L-Tyrosine [periplasm] <-> H+ [cytosol] + L-Tyrosine [cytosol] | several | - | tyrP or aroP | -
L-tyrosine transport out (periplasm) | L-Tyrosine [cytosol] -> L-Tyrosine [periplasm] | several | - | yddG | -
L-valine transport via ABC system (periplasm) | ATP [cytosol] + H2O [cytosol] + L-Valine [periplasm] -> ADP [cytosol] + H+ [cytosol] + Phosphate [cytosol] + L-Valine [cytosol] | several | - | livH and livM and livJ and livG and livF | -
L-valine transport out via proton antiport (periplasm) | H+ [periplasm] + L-Valine [cytosol] -> H+ [cytosol] + L-Valine [periplasm] | several | - | (ygaH and ygaZ) or yjeH | -
L-valine reversible transport via proton symport (periplasm) | H+ [periplasm] + L-Valine [periplasm] -> H+ [cytosol] + L-Valine [cytosol] | several | - | brnQ | -
L-arabinose transport via proton symport (periplasm) | L-Arabinose [periplasm] + H+ [periplasm] <-> L-Arabinose [cytosol] + H+ [cytosol] | several | - | araE | -
L-arabinose transport via proton antiport (periplasm) | L-Arabinose [cytosol] + H+ [periplasm] -> L-Arabinose [periplasm] + H+ [cytosol] | several | - | ydeA | -
L-arabinose transport via ABC system (periplasm) | L-Arabinose [periplasm] + ATP [cytosol] + H2O [cytosol] -> ADP [cytosol] + L-Arabinose [cytosol] + H+ [cytosol] + Phosphate [cytosol] | several | 3.6.3.17 | araH and araF and araG | -
L-alanine transport via ABC system (periplasm) | L-Alanine [periplasm] + ATP [cytosol] + H2O [cytosol] -> ADP [cytosol] + L-Alanine [cytosol] + H+ [cytosol] + Phosphate [cytosol] | several | - | livF and livM and livG and livJ and livH | -
L-alanine export via facilited diffusion | L-Alanine [cytosol] -> L-Alanine [periplasm] | several | - | alaE | -
L-alanine transport in via sodium symport (periplasm) | L-Alanine [periplasm] + Sodium [periplasm] -> L-Alanine [cytosol] + Sodium [cytosol] | several | - | yaaJ | -
L-alanine transport in via proton symport (periplasm) | L-Alanine [periplasm] + H+ [periplasm] -> L-Alanine [cytosol] + H+ [cytosol] | several | - | cycA or dtpC | -
Choline transport via ABC system (periplasm) | ATP [cytosol] + Choline [periplasm] + H2O [cytosol] -> ADP [cytosol] + Choline [cytosol] + H+ [cytosol] + Phosphate [cytosol] | several | - | yehX and yehW and osmF and yehY | -
Choline transport via proton antiport (periplasm) | Choline [cytosol] + H+ [periplasm] -> Choline [periplasm] + H+ [cytosol] | several | - | emrE | -
Choline transport via proton symport (periplasm) | Choline [periplasm] + H+ [periplasm] -> Choline [cytosol] + H+ [cytosol] | several | - | betT or yeaV | -
L-cysteine uptake via ABC system (periplasm) | ATP [cytosol] + L-Cysteine [periplasm] + H2O [cytosol] -> ADP [cytosol] + L-Cysteine [cytosol] + H+ [cytosol] + Phosphate [cytosol] | several | 3.6.3.21 | tcyL and tcyJ and tcyN | -
L-cysteine export via ABC system (cytoplasm to periplasm) | ATP [cytosol] + L-Cysteine [cytosol] + H2O [cytosol] -> ADP [cytosol] + L-Cysteine [periplasm] + H+ [cytosol] + Phosphate [cytosol] | several | 3.6.3.21 | cydD and cydC | -
L-cysteine export via facilitated transport | L-Cysteine [cytosol] -> L-Cysteine [periplasm] | several | - | eamB or eamA | -
Lysine/Cadaverine antiporter (periplasm) | 1,5-Diaminopentane [cytosol] + H+ [periplasm] + L-Lysine [periplasm] -> 1,5-Diaminopentane [periplasm] + H+ [cytosol] + L-Lysine [cytosol] | several | - | cadB | -
L-lysine transport out via proton antiport (cytoplasm to periplasm) | H+ [periplasm] + L-Lysine [cytosol] -> H+ [cytosol] + L-Lysine [periplasm] | several | - | argO or lysO | -
L-lysine transport via ABC system (periplasm) | ATP [cytosol] + H2O [cytosol] + L-Lysine [periplasm] -> ADP [cytosol] + H+ [cytosol] + L-Lysine [cytosol] + Phosphate [cytosol] | several | 3.6.3.21 | hisQ and hisP and argT and hisM | -
L-lysine transport in via proton symport (periplasm) | H+ [periplasm] + L-Lysine [periplasm] -> H+ [cytosol] + L-Lysine [cytosol] | several | - | lysP | -
Formate transport via diffusion (cytoplasm to periplasm) | Formate [cytosol] -> Formate [periplasm] | several | - | focA or focB | -
Formate transport via proton symport (uptake only, periplasm) | Formate [periplasm] + H+ [periplasm] -> Formate [cytosol] + H+ [cytosol] | several | - | focA or focB | -
L-carnitine/D-carnitine antiporter (periplasm) | D-Carnitine [cytosol] + L-Carnitine [periplasm] -> D-Carnitine [periplasm] + L-Carnitine [cytosol] | several | - | caiT | -
D-carnitine outward transport (H+ antiport) | D-Carnitine [periplasm] + H+ [periplasm] <-> D-Carnitine [cytosol] + H+ [cytosol] | several | - | proP | -
D-carnitine transport via ABC system (periplasm) | ATP [cytosol] + D-Carnitine [periplasm] + H2O [cytosol] -> ADP [cytosol] + D-Carnitine [cytosol] + H+ [cytosol] + Phosphate [cytosol] | several | - | proX and proV and proW | -
L-leucine transport via ABC system (periplasm) | ATP [cytosol] + H2O [cytosol] + L-Leucine [periplasm] -> ADP [cytosol] + H+ [cytosol] + L-Leucine [cytosol] + Phosphate [cytosol] | several | - | (livG and livJ and livH and livF and livM) or (livK and livM and livG and livH and livF) | -
L-leucine transport out via proton antiport (periplasm) | H+ [periplasm] + L-Leucine [cytosol] -> H+ [cytosol] + L-Leucine [periplasm] | several | - | leuE or yjeH | -
L-leucine reversible transport via proton symport (periplasm) | H+ [periplasm] + L-Leucine [periplasm] -> H+ [cytosol] + L-Leucine [cytosol] | several | - | brnQ | -
Melibiose transport in via symport (periplasm) | H+ [periplasm] + Melibiose [periplasm] -> H+ [cytosol] + Melibiose [cytosol] | several | - | melB or lacY | -
Melibiose transport in via antiport (periplasm) | H+ [periplasm] + Melibiose [cytosol] -> H+ [cytosol] + Melibiose [periplasm] | several | - | ydeA | -
L-methionine transport via ABC system (periplasm) | ATP [cytosol] + H2O [cytosol] + L-Methionine [periplasm] -> ADP [cytosol] + H+ [cytosol] + L-Methionine [cytosol] + Phosphate [cytosol] | several | - | metI and metQ and metN | -
L-methionine tranport out via proton antiport (periplasm) | H+ [periplasm] + L-Methionine [cytosol] -> H+ [cytosol] + L-Methionine [periplasm] | several | - | leuE or yjeH | -
L-serine via sodium symport (periplasm) | Sodium [periplasm] + L-Serine [periplasm] -> Sodium [cytosol] + L-Serine [cytosol] | several | - | sstT | -
L-serine export via facilitated transport | L-Serine [cytosol] -> L-Serine [periplasm] | several | - | eamA | -
L-serine reversible transport via proton symport (periplasm) | H+ [periplasm] + L-Serine [periplasm] -> H+ [cytosol] + L-Serine [cytosol] | several | - | sdaC or tdcC | -
L-isoleucine transport via ABC system (periplasm) | ATP [cytosol] + H2O [cytosol] + L-Isoleucine [periplasm] -> ADP [cytosol] + H+ [cytosol] + L-Isoleucine [cytosol] + Phosphate [cytosol] | several | - | livM and livG and livJ and livH and livF | -
L-isoleucine transport out via proton antiport (periplasm) | H+ [periplasm] + L-Isoleucine [cytosol] -> H+ [cytosol] + L-Isoleucine [periplasm] | several | - | yjeH | -
L-isoleucine reversible transport via proton symport (periplasm) | H+ [periplasm] + L-Isoleucine [periplasm] -> H+ [cytosol] + L-Isoleucine [cytosol] | several | - | brnQ | -
Indole transport via proton symport, irreversible (periplasm) | H+ [cytosol] + Indole [cytosol] -> H+ [periplasm] + Indole [periplasm] | several | - | (acrF and acrE) and tolC | -
Indole transport via proton symport, reversible (periplasm) | H+ [periplasm] + Indole [periplasm] -> H+ [cytosol] + Indole [cytosol] | several | - | mtr | -
Inosine transport in via proton symport (periplasm) | H+ [periplasm] + Inosine [periplasm] -> H+ [cytosol] + Inosine [cytosol] | several | - | nupG or xapB or nupC | -
Inosine transport out via proton antiport (perisplasm) | H+ [periplasm] + Inosine [cytosol] -> H+ [cytosol] + Inosine [periplasm] | several | - | nepI | -
Glycine betaine transport via ABC system (periplasm) | ATP [cytosol] + Glycine betaine [periplasm] + H2O [cytosol] -> ADP [cytosol] + Glycine betaine [cytosol] + H+ [cytosol] + Phosphate [cytosol] | several | - | (osmF and yehX and yehY and yehW) or (proV and proX and proW) | -
Glycine betaine transport via proton antiport (periplasm) | Glycine betaine [cytosol] + H+ [periplasm] -> Glycine betaine [periplasm] + H+ [cytosol] | several | - | emrE | -
Glycine betaine transport via proton symport (periplasm) | Glycine betaine [periplasm] + H+ [periplasm] -> Glycine betaine [cytosol] + H+ [cytosol] | several | - | yeaV or proP | -
Lactose transport via proton aniport (periplasm) | H+ [periplasm] + Lactose [cytosol] -> H+ [cytosol] + Lactose [periplasm] | several | - | ydeA or setB or setA | -
Lactose transport via proton symport (periplasm) | H+ [periplasm] + Lactose [periplasm] -> H+ [cytosol] + Lactose [cytosol] | several | - | lacY | -
Spermidine transport via ABC system (periplasm) | ATP [cytosol] + H2O [cytosol] + Spermidine [periplasm] -> ADP [cytosol] + H+ [cytosol] + Phosphate [cytosol] + Spermidine [cytosol] | several | 3.6.3.31 | (potD and potB and potC and potA) or (ydcV and ydcU and ydcT and ydcS) | -
Spermidine transport out via proton antiport (periplasm) | H+ [periplasm] + Spermidine [cytosol] -> H+ [cytosol] + Spermidine [periplasm] | several | - | mdtJ and mdtI | -
Manganese (Mn+2) transport in via proton symport (periplasm) | H+ [periplasm] + Manganese [periplasm] -> H+ [cytosol] + Manganese [cytosol] | several | - | mntH | -
Manganese transport in via permease (no H+) | Manganese [cytosol] -> Manganese [periplasm] | several | - | mntP | -
Uracil transport in via proton symport (periplasm) | H+ [periplasm] + Uracil [periplasm] -> H+ [cytosol] + Uracil [cytosol] | several | - | uraA or rutG | -
Uracil export via facillitated diffusion (periplasm) | Uracil [cytosol] -> Uracil [periplasm] | several | - | - | -
Reduced glutathione via ABC system (periplasm) | ATP [cytosol] + Reduced glutathione [periplasm] + H2O [cytosol] -> ADP [cytosol] + Reduced glutathione [cytosol] + H+ [cytosol] + Phosphate [cytosol] | several | - | gsiC and gsiB and gsiA and gsiD | -
Glutathione export via ABC system (cytoplasm to periplasm) | ATP [cytosol] + Reduced glutathione [cytosol] + H2O [cytosol] -> ADP [cytosol] + Reduced glutathione [periplasm] + H+ [cytosol] + Phosphate [cytosol] | several | - | cydC and cydD | -
Guanosine transport in via proton symport (periplasm) | Guanosine [periplasm] + H+ [periplasm] -> Guanosine [cytosol] + H+ [cytosol] | several | - | nupG | -
Guanosine transport out via proton antiport (periplasm) | Guanosine [cytosol] + H+ [periplasm] -> Guanosine [periplasm] + H+ [cytosol] | several | - | nepI | -
L-phenylalanine reversible transport via proton symport (periplasm) | H+ [periplasm] + L-Phenylalanine [periplasm] <-> H+ [cytosol] + L-Phenylalanine [cytosol] | several | - | pheP or aroP | -
L-phenylalanine transport out (periplasm) | L-Phenylalanine [cytosol] -> L-Phenylalanine [periplasm] | several | - | yddG | -
Glycine transport in via sodium symport (periplasm) | Glycine [periplasm] + Sodium [periplasm] -> Glycine [cytosol] + Sodium [cytosol] | several | - | yaaJ | -
Glycine transport via facillitated diffusion | Glycine [cytosol] <-> Glycine [periplasm] | several | - | glpF | -
Glycine transport in via proton symport (periplasm) | Glycine [periplasm] + H+ [periplasm] -> Glycine [cytosol] + H+ [cytosol] | several | - | yeaV or cycA | -
Quorum signal AI-2 exporter | (2R,4S)-2-methyl-2,3,3,4-tetrahydroxytetrahydrofuran [cytosol] -> (2R,4S)-2-methyl-2,3,3,4-tetrahydroxytetrahydrofuran [periplasm] | several | - | tqsA | -
Autoinducer-2 ABC transporter | ATP [cytosol] + H2O [cytosol] + (2R,4S)-2-methyl-2,3,3,4-tetrahydroxytetrahydrofuran [periplasm] -> ADP [cytosol] + H+ [cytosol] + (2R,4S)-2-methyl-2,3,3,4-tetrahydroxytetrahydrofuran [cytosol] + Phosphate [cytosol] | several | - | lsrB and lsrA and lsrD and lsrC | -

Subsystem: Transport, Inner Membrane